Fatty acid biosynthesis in Streptococcus agalactiae PR06
Subsystem of AGORA2 Streptococcus agalactiae PR06, a genome-scale metabolic model of Streptococcus agalactiae PR06, version 2.01. It holds 3 reactions and 1 gene.

1. 3-Hydroxy-OPC4-CoA :NAD+ Oxidoreductase (HOPC4OR)
   3-Hydroxy-OPC4-CoA + Nicotinamide adenine dinucleotide ⇌ 3-Oxo-OPC4-CoA + proton + Nicotinamide adenine dinucleotide - reduced  (cytosol)
   Genes: G423_RS0103210

2. 3-Hydroxy-OPC6-CoA:NAD+ Oxidoreductase (HOPC6OR)
   3-Hydroxy-OPC6-CoA + Nicotinamide adenine dinucleotide ⇌ 3-Oxo-OPC6-CoA + proton + Nicotinamide adenine dinucleotide - reduced  (cytosol)
   Genes: G423_RS0103210

3. 3-Hydroxy-OPC8-CoA:NAD+ Oxidoreductase (HOPC8OR)
   3-Hydroxy-OPC8-CoA + Nicotinamide adenine dinucleotide ⇌ 3-Oxo-OPC8-CoA + proton + Nicotinamide adenine dinucleotide - reduced  (cytosol)
   Genes: G423_RS0103210